iCN718 strain model 470.2908: Nicotinate and nicotinamide metabolism
Organism: Acinetobacter baumannii strain 470.2908
18 reactions and 16 genes.

1. L-aspartate oxidase, EC 1.5.99
   L-Aspartate + Fumarate → H+ + Iminoaspartate + Succinate  (cytosol)
   Genes: ABAYE0935

2. Quinolinate synthase, EC 2.5.1.72
   Dihydroxyacetone phosphate + Iminoaspartate → 2 H2O + Phosphate + Quinolinate  (cytosol)
   Genes: ABAYE3104

3. Nicotinate-nucleotide diphosphorylase (carboxylating), EC 2.4.2.19
   2 H+ + 5-Phospho-alpha-D-ribose 1-diphosphate + Quinolinate → CO2 + Nicotinate D-ribonucleotide + Diphosphate  (cytosol)
   Genes: ABAYE3823

4. 5'-nucleotidase, EC 3.1.3.-, 3.1.3.5
   H2O + Nicotinate D-ribonucleotide → Nicotinate D-ribonucleoside + Phosphate  (cytosol)
   Genes: ABAYE1047 or ABAYE1886

5. NAPRTase (rev), EC 2.4.2.11
   Nicotinate D-ribonucleotide + Diphosphate → H+ + Nicotinate + 5-Phospho-alpha-D-ribose 1-diphosphate  (cytosol)
   Genes: ABAYE0102

6. Nicotinate-nucleotide adenylyltransferase, EC 2.7.7.1, 2.7.7.18
   ATP C10H12N5O13P3 + H+ + Nicotinate D-ribonucleotide → Deamino-NAD+ + Diphosphate  (cytosol)
   Genes: ABAYE0916 or ABAYE0916

7. Nicotinate-mononucleotide adenylyltransferase, EC 6.3.5.1
   ATP C10H12N5O13P3 + Deamino-NAD+ + L-Glutamine + H2O → AMP C10H12N5O7P + L-Glutamate + H+ + NAD+ + Diphosphate  (cytosol)
   Genes: ABAYE2955

8. Deamino-NAD+ nucleotidohydrolase, EC 3.6.1.22, 3.6.1.9
   Deamino-NAD+ + H2O ⇌ AMP C10H12N5O7P + 2 H+ + Nicotinate D-ribonucleotide  (cytosol)
   Genes: ABAYE2666

9. L-aspartate oxidase, EC 1.4.1.21
   L-Aspartate + NAD+ ⇌ 2 H+ + Iminoaspartate + NADH  (cytosol)
   Genes: ABAYE2838

10. L-aspartate oxidase, EC 1.4.1.21
   L-Aspartate + NADP+ ⇌ 2 H+ + Iminoaspartate + NADPH  (cytosol)
   Genes: ABAYE2838

11. L-aspartate oxidase, EC 1.4.3.16
   L-Aspartate + O2 → Hydrogen peroxide + H+ + Iminoaspartate  (cytosol)
   Genes: ABAYE0935

12. Nicotinamidase, EC 3.5.1.19
   H2O + Nicotinamide → Nicotinate + Ammonium  (cytosol)
   Genes: ABAYE0059

13. NAD kinase, EC 2.7.1.23
   ATP C10H12N5O13P3 + NAD+ → ADP C10H12N5O10P2 + H+ + NADP+  (cytosol)
   Genes: ABAYE1199

14. NAD(P) transhydrogenase, EC 1.6.1.1
   2 H+ [extracellular space] + NADH [cytosol] + NADP+ [cytosol] → 2 H+ [cytosol] + NAD+ [cytosol] + NADPH [cytosol]
   Genes: ABAYE1147

15. NAD diphosphatase, EC 3.6.1.22, 3.6.1.9
   H2O + NAD+ → AMP C10H12N5O7P + 2 H+ + NMN C11H14N2O8P  (cytosol)
   Genes: ABAYE2666

16. Nicotinamide ribonucleotide phosphohydrolase, EC 3.1.3.-, 3.1.3.5
   H2O + NMN C11H14N2O8P → Phosphate + N Ribosylnicotinamide C11H15N2O5  (cytosol)
   Genes: ABAYE1047 or ABAYE1886

17. Nicotinamide-nucleotide adenylyltransferase, EC 2.7.7.1, 2.7.7.18
   ATP C10H12N5O13P3 + H+ + NMN C11H14N2O8P → NAD+ + Diphosphate  (cytosol)
   Genes: ABAYE0916 or ABAYE0916

18. THD1
   NADH + NADP+ → H+ + NAD+ + NADPH  (cytosol)
   Genes: ABAYE3191 and ABAYE3192 and ABAYE3193 Closed in the default model.